Arg/N-end rule pathway (eukaryotic) in an organism or community that the file does not name
Subsystem of Generated from BioCyc Pathway/Genome Database (eriwitt/SBMLComp), a genome-scale metabolic model of an organism or community that the file does not name. It holds 4 reactions and 1 gene.
The model file names no subsystems; reactions are grouped by the subsystem or pathway that their identifiers have in BiGG, VMH, KEGG or MetaCyc, so a group may be only a fragment of its pathway.

1. RXN-17874, EC 3.4.11.18
   an N-terminal-L-methionyl-L-cysteinyl-[protein] + H2O -> an N-terminal L-cysteinyl-[protein] + L-methionine  (CCO-CYTOSOL)
   Genes: Sfum_1577

2. RXN-17881
   an N-terminal L-cysteinyl-[protein] + hydrogen peroxide -> an N-terminal 3-sulfeno-L-alanyl-[protein] + H2O  (CCO-CYTOSOL)

3. RXN-17882
   an N-terminal 3-sulfeno-L-alanyl-[protein] + hydrogen peroxide -> an N-terminal 3-sulfino-L-alanyl-[protein] + H2O  (CCO-CYTOSOL)

4. RXN-17883
   an N-terminal 3-sulfino-L-alanyl-[protein] + hydrogen peroxide -> an N-terminal 3-sulfo-L-alanyl-[protein] + H2O + H+  (CCO-CYTOSOL)